One subsystem of kegg_model (ArnaudBelcour/kegg2bipartitegraph), a genome-scale metabolic model of an organism or community that the file does not name: 3 reactions and 7 genes.

- O-Phospho-L-serine + H2O -> L-Serine + Orthophosphate in the cytosol. O-phospho-L-serine phosphohydrolase, encoded by K01079 or K02203 or K22305 or K25528.
- 3-Phospho-D-glycerate + NAD+ -> 3-Phosphonooxypyruvate + NADH + H+ in the cytosol. 3-phospho-D-glycerate:NAD+ 2-oxidoreductase, encoded by K00058.
- O-Phospho-L-serine + 2-Oxoglutarate -> 3-Phosphonooxypyruvate + L-Glutamate in the cytosol. 3-phosphoserine:2-oxoglutarate aminotransferase, encoded by K00831 or K28205.

Subsystem: Serine biosynthesis, glycerate-3P => serine